# Chloroalkane and chloroalkene degradation - Tateyamaria sp. SN6-1
KEGG pathway taty00625
Organism: Tateyamaria sp. SN6-1 (Prokaryotes > Bacteria > Alphaproteobacteria > Tateyamaria)
Projected from a reference pathway through KEGG orthologs, so not all of it need apply to this organism.
Only part of this genome's gene assignments is listed here.
Class: Metabolism > Xenobiotics biodegradation and metabolism

## Reactions
  Chloroacetaldehyde => Chloroacetic acid. Chloroacetaldehyde + NAD+ + H2O <=> Chloroacetic acid + NADH + H+ (R05286, EC 1.2.1.3). Catalysed by aldehyde dehydrogenase (NAD+): ACERHN_12085.
  trans-3-Chloroallyl aldehyde => trans-3-Chloroacrylic acid. trans-3-Chloroallyl aldehyde + H2O <=> trans-3-Chloroacrylic acid + 2 H+ (R05237, EC 1.2.1.3). Catalysed by aldehyde dehydrogenase (NAD+): ACERHN_12085.
  cis-3-Chloroallyl aldehyde => cis-3-Chloroacrylic acid. cis-3-Chloroallyl aldehyde + H2O <=> cis-3-Chloroacrylic acid + 2 H+ (R05238, EC 1.2.1.3). Catalysed by aldehyde dehydrogenase (NAD+): ACERHN_12085.
